Purine metabolism in an organism or community that the file does not name
Subsystem of TBepi2754_SEED_model (joshamilton/Hamilton_acI_2017), a genome-scale metabolic model of an organism or community that the file does not name. It holds 41 reactions and 27 genes.
The model file names no subsystems; reactions are grouped by the subsystem or pathway that their identifiers have in BiGG, VMH, KEGG or MetaCyc, so a group may be only a fragment of its pathway.

1. Deoxyadenosine aminohydrolase, EC 3.5.4.4
   Deoxyadenosine + H+ + H2O => NH3 + Deoxyinosine  (cytosol_0)
   Genes: TBepi2754_CDS_1950

2. Deoxyinosine:orthophosphate ribosyltransferase, EC 2.4.2.4
   H+ + Deoxyinosine + Phosphate <=> HYXN + deoxyribose-1-phosphate  (cytosol_0)
   Genes: TBepi2754_CDS_1955

3. IMP:pyrophosphate phosphoribosyltransferase, EC 2.4.2.8
   HYXN + PRPP => IMP + PPi  (cytosol_0)
   Genes: TBepi2754_CDS_2544

4. IMP 1,2-hydrolase (decyclizing), EC 3.5.4.10
   IMP + H2O <=> FAICAR  (cytosol_0)
   Genes: TBepi2754_CDS_1620 and TBepi2754_CDS_1620

5. 10-Formyltetrahydrofolate:5'-phosphoribosyl-5-amino-4-, EC 2.1.2.3
   10-Formyltetrahydrofolate + AICAR <=> Tetrahydrofolate + FAICAR  (cytosol_0)
   Genes: TBepi2754_CDS_1620 and TBepi2754_CDS_1620

6. 10-Formyltetrahydrofolate:5'-phosphoribosylglycinamide, EC 2.1.2.2
   10-Formyltetrahydrofolate + GAR <=> H+ + Tetrahydrofolate + N-Formyl-GAR  (cytosol_0)
   Genes: TBepi2754_CDS_1621

7. 5'-Phosphoribosylformylglycinamide:L-glutamine amido-ligase, EC 6.3.5.3
   ATP + H2O + L-Glutamine + N-Formyl-GAR => H+ + 5'-Phosphoribosylformylglycinamidine + Phosphate + L-Glutamate + ADP  (cytosol_0)
   Genes: TBepi2754_CDS_2616 and (TBepi2754_CDS_2618 or TBepi2754_CDS_2626) and TBepi2754_CDS_2617

8. 2-(Formamido)-N1-(5-phosphoribosyl)acetamidine cyclo-ligase, EC 6.3.3.1
   ATP + 5'-Phosphoribosylformylglycinamidine <=> H+ + Phosphate + ADP + AIR  (cytosol_0)
   Genes: TBepi2754_CDS_2623

9. IMP:NAD+ oxidoreductase, EC 1.1.1.205
   IMP + H2O + NAD <=> H+ + XMP + NADH  (cytosol_0)
   Genes: TBepi2754_CDS_2522 or TBepi2754_CDS_1630

10. Xanthosine-5'-phosphate:L-glutamine amido-ligase (AMP-forming), EC 6.3.5.2
   ATP + XMP + H2O + L-Glutamine => H+ + AMP + GMP + PPi + L-Glutamate  (cytosol_0)
   Genes: TBepi2754_CDS_1628

11. ATP:(d)GMP phosphotransferase, EC 2.7.4.8
   ATP + GMP <=> ADP + GDP  (cytosol_0)
   Genes: TBepi2754_CDS_1501

12. IMP:L-aspartate ligase (GDP-forming), EC 6.3.4.4
   IMP + L-Aspartate + GTP => 2 H+ + Phosphate + Adenylosuccinate + GDP  (cytosol_0)
   Genes: TBepi2754_CDS_1794

13. N6-(1,2-Dicarboxyethyl)AMP AMP-lyase, EC 4.3.2.2
   Adenylosuccinate <=> AMP + Fumarate  (cytosol_0)
   Genes: TBepi2754_CDS_1792

14. 1-(5'-Phosphoribosyl)-5-amino-4-(N-succinocarboxamide)-imidazole, EC 4.3.2.2
   SAICAR <=> AICAR + Fumarate  (cytosol_0)
   Genes: TBepi2754_CDS_1792

15. inosine:orthophosphate ribosyltransferase, EC 2.4.2.15
   Inosine + H+ + Phosphate <=> Ribose 1-phosphate + HYXN  (cytosol_0)
   Genes: TBepi2754_CDS_1955

16. Xanthosine:orthophosphate ribosyltransferase, EC 2.4.2.1
   H+ + Xanthosine + Phosphate <=> Ribose 1-phosphate + XAN  (cytosol_0)
   Genes: TBepi2754_CDS_1955

17. XMP:pyrophosphate phosphoribosyltransferase, EC 2.4.2.22
   XAN + PRPP => XMP + PPi  (cytosol_0)
   Genes: TBepi2754_CDS_2544

18. Adenosine:orthophosphate ribosyltransferase, EC 2.4.2.1
   H+ + Adenosine + Phosphate <=> Ribose 1-phosphate + Adenine  (cytosol_0)
   Genes: TBepi2754_CDS_1955

19. AMP:pyrophosphate phosphoribosyltransferase, EC 2.4.2.7
   Adenine + PRPP => AMP + PPi  (cytosol_0)
   Genes: TBepi2754_CDS_2521

20. Deoxyadenosine:orthophosphate ribosyltransferase, EC 2.4.2.4
   Deoxyadenosine + H+ + Phosphate <=> Adenine + deoxyribose-1-phosphate  (cytosol_0)
   Genes: TBepi2754_CDS_1955

21. Deoxyguanosine:orthophosphate ribosyltransferase, EC 2.4.2.4
   H+ + Phosphate + Deoxyguanosine <=> Guanine + deoxyribose-1-phosphate  (cytosol_0)
   Genes: TBepi2754_CDS_1955

22. GMP:pyrophosphate phosphoribosyltransferase, EC 2.4.2.7
   Guanine + PRPP => GMP + PPi  (cytosol_0)
   Genes: TBepi2754_CDS_2544

23. guanosine:orthophosphate ribosyltransferase, EC 2.4.2.15
   H+ + Phosphate + Guanosine <=> Ribose 1-phosphate + Guanine  (cytosol_0)
   Genes: TBepi2754_CDS_1955

24. ATP:GTP 3'-pyrophosphotransferase, EC 2.7.6.5
   ATP + GTP <=> AMP + Guanosine 5'-triphosphate,3'-diphosphate  (cytosol_0)
   Genes: TBepi2754_CDS_2172

25. ATP:AMP phosphotransferase, EC 2.7.4.3
   dAMP + ATP <=> dADP + ADP  (cytosol_0)
   Genes: TBepi2754_CDS_2185

26. ATP:nucleoside-diphosphate phosphatransferase, EC 2.7.4.6
   ATP + dADP <=> dATP + ADP  (cytosol_0)
   Genes: TBepi2754_CDS_2315

27. ATP:adenosine 5'-phosphotransferase, EC 2.7.1.20
   ATP + Adenosine <=> AMP + ADP  (cytosol_0)
   Genes: TBepi2754_CDS_2666

28. Adenosine aminohydrolase, EC 3.5.4.4
   H+ + H2O + Adenosine => Inosine + NH3  (cytosol_0)
   Genes: TBepi2754_CDS_1950

29. 1-(5-Phosphoribosyl)-5-amino-4-carboxyimidazole:L-aspartate ligase, EC 6.3.2.6
   5'-Phosphoribosyl-4-carboxy-5-aminoimidazole + ATP + L-Aspartate => 2 H+ + Phosphate + ADP + SAICAR  (cytosol_0)
   Genes: TBepi2754_CDS_2615

30. ATP:nucleoside-diphosphate phosphatransferase, EC 2.7.4.6
   ATP + IDP <=> ITP + ADP  (cytosol_0)
   Genes: TBepi2754_CDS_2315

31. 5-Phosphoribosylamine:pyrophosphate phosphoribosyltransferase, EC 2.4.2.14
   H2O + L-Glutamine + PRPP => 5-Phosphoribosylamine + PPi + L-Glutamate  (cytosol_0)
   Genes: TBepi2754_CDS_2624

32. 5-Phospho-D-ribosylamine:glycine ligase (ADP-forming), EC 6.3.4.13
   ATP + 5-Phosphoribosylamine + Glycine => H+ + GAR + Phosphate + ADP  (cytosol_0)
   Genes: TBepi2754_CDS_1793

33. ATP:AMP phosphotransferase, EC 2.7.4.3
   AMP + ATP <=> 2 ADP  (cytosol_0)
   Genes: TBepi2754_CDS_2185

34. 1-(5-Phospho-D-ribosyl)-5-amino-4-imidazolecarboxylate carboxy-lyase, EC 4.1.1.21
   5'-Phosphoribosyl-4-carboxy-5-aminoimidazole + H+ => CO2 + AIR  (cytosol_0)
   Genes: TBepi2754_CDS_230 or TBepi2754_CDS_1605

35. ATP:(d)GMP phosphotransferase, EC 2.7.4.8
   dGMP + ATP <=> dGDP + ADP  (cytosol_0)
   Genes: TBepi2754_CDS_1501

36. ATP:nucleoside-diphosphate phosphatransferase, EC 2.7.4.6
   ATP + dGDP <=> dGTP + ADP  (cytosol_0)
   Genes: TBepi2754_CDS_2315

37. dGTP triphosphohydrolase, EC 3.1.5.1
   dGTP + H2O <=> H+ + Deoxyguanosine + Triphosphate  (cytosol_0)
   Genes: TBepi2754_CDS_2396

38. ATP:nucleoside-diphosphate phosphatransferase, EC 2.7.4.6
   ATP + GDP <=> GTP + ADP  (cytosol_0)
   Genes: TBepi2754_CDS_2315

39. ATP phosphohydrolase (protein-secreting), EC 3.6.3.50
   ATP + H2O => H+ + Phosphate + ADP  (cytosol_0)
   Genes: unknown gene

40. rxn04457
   H+ + 5-Hydroxy-2-oxo-4-ureido-2,5-dihydro-1H-imidazole-5-carboxylate => CO2 + (R)-Allantoin  (cytosol_0)
   Genes: unknown gene

41. rxn04456, EC 4.1.1.-
   H+ + 5-Hydroxy-2-oxo-4-ureido-2,5-dihydro-1H-imidazole-5-carboxylate => Allantoin + CO2  (cytosol_0)
   Genes: unknown gene

Genes: TBepi2754_CDS_2623, TBepi2754_CDS_1955, TBepi2754_CDS_1950, TBepi2754_CDS_1620, TBepi2754_CDS_2544, TBepi2754_CDS_2315, TBepi2754_CDS_2172, TBepi2754_CDS_2185, TBepi2754_CDS_2666, TBepi2754_CDS_1501, TBepi2754_CDS_1792, TBepi2754_CDS_2615, TBepi2754_CDS_2616, TBepi2754_CDS_2618, TBepi2754_CDS_2626, TBepi2754_CDS_2617, TBepi2754_CDS_1628, TBepi2754_CDS_2624, TBepi2754_CDS_2522, TBepi2754_CDS_1630, TBepi2754_CDS_230, TBepi2754_CDS_1605, TBepi2754_CDS_2521, TBepi2754_CDS_1794, TBepi2754_CDS_1621, TBepi2754_CDS_2396, TBepi2754_CDS_1793